2,5-dichlorotoluene degradation in an organism or community that the file does not name
Subsystem of C_symbiosum (DriesClose/Validation-PaRMMoSaHN), a genome-scale metabolic model of an organism or community that the file does not name. It holds 11 reactions and 1 gene.

1. 2-Chloro-2,5-dihydro-5-oxofuran-2-acetate lyase (decyclizing) (rxn02970_c0), EC 5.5.1.7
   2-Chloro-5-oxo-2,5-dihydrofuran-2-acetate ⇌ H+ + 3-Chloro-cis,cis-muconate  (cytosol)
   Genes: NOEMGP_17180

2. rxn06910 (rxn06910_c0), EC 5.5.1.7
   3-Chloro-cis,cis-muconate ⇌ Cl- + 4-Carboxymethylenebut-2-en-4-olide  (cytosol)
   Genes: NOEMGP_17180

3. rxn03693 (rxn03693_c0), EC 5.5.1.7
   Cl- + trans-2-Chlorodienelactone ⇌ 2,5-Dichloro-cis,cis-muconate  (cytosol)
   Genes: NOEMGP_17180

4. 2-chloro-2,5-dihydro-5-oxofuran-2-acetate lyase (rxn04649_c0), EC 5.5.1.7
   2,3,5-Trichloro-cis,cis-muconate ⇌ Cl- + 2,5-Dichloro-carboxymethylenebut-2-en-4-olide  (cytosol)
   Genes: NOEMGP_17180

5. 2-chloro-2,5-dihydro-5-oxofuran-2-acetate lyase (decyclizing) (rxn07169_c0), EC 5.5.1.7
   2-Chloro-cis,cis-muconate ⇌ Cl- + trans-4-Carboxymethylenebut-2-en-4-olide  (cytosol)
   Genes: NOEMGP_17180

6. 2,3,5-trichlorodienelactone lyase (decyclizing) (rxn15997_c0), EC 5.5.1.7
   Tetrachloro-cis,cis-muconate ⇌ Cl- + 2,3,5-Trichlorodienelactone  (cytosol)
   Genes: NOEMGP_17180

7. chloromuconate cycloisomerase (rxn16079_c0), EC 5.5.1.7
   3,5-Dichloro-2-methylmuconolactone ⇌ H+ + Cl- + 3-Chloro-2-methyldienelactone  (cytosol)
   Genes: NOEMGP_17180

8. chloromuconate cycloisomerase (rxn16083_c0), EC 5.5.1.7
   3,5-Dichloro-2-methylmuconate ⇌ Cl- + 2-Chloro-5-methyl-cis-dienelactone  (cytosol)
   Genes: NOEMGP_17180

9. 4-Methylmuconolactone lyase (decyclizing) (rxn03612_c0), EC 5.5.1.7
   4-Methylmuconolactone ⇌ H+ + 3-Methyl-cis,cis-muconate  (cytosol)
   Genes: NOEMGP_17180

10. 5-fluoromuconolactone lyase (decyclizing) (rxn07907_c0), EC 5.5.1.7
   H+ + 2-Fluoro-cis,cis-muconate → 5-Fluoromuconolactone  (cytosol)
   Genes: NOEMGP_17180

11. chloromuconate chloromuconate (rxn16077_c0), EC 5.5.1.7
   H+ + 3,5-Dichloro-2-methylmuconate ⇌ 3,5-Dichloro-2-methylmuconolactone  (cytosol)
   Genes: NOEMGP_17180